Alternate Carbon Metabolism in an organism or community that the file does not name
Subsystem of bin24.fa_assembly.RAST.mdl (vicru93/Community-scale-metabolic-modelling-in-AD), a genome-scale metabolic model of an organism or community that the file does not name. It holds 9 reactions and 17 genes.
The model file names no subsystems; reactions are grouped by the subsystem or pathway that their identifiers have in BiGG, VMH, KEGG or MetaCyc, so a group may be only a fragment of its pathway.

reaction | equation | compartment | EC | gene rule | PMID
Lactose galactohydrolase | H2O + LACT <=> D-Glucose + Galactose | cytosol | 3.2.1.108, 3.2.1.23 | bin24.fa_assembly.RAST.CDS.1607_mRNA and bin24.fa_assembly.RAST.CDS.2273 and bin24.fa_assembly.RAST.CDS.1822 and bin24.fa_assembly.RAST.CDS.1822_mRNA and bin24.fa_assembly.RAST.CDS.2273_mRNA and bin24.fa_assembly.RAST.CDS.1607 | -
Amylomaltase (maltohexaose) | Maltose + Maltohexaose <=> D-Glucose + Maltoheptaose | cytosol | 2.4.1.25 | bin24.fa_assembly.RAST.CDS.179_mRNA and bin24.fa_assembly.RAST.CDS.179 | -
ATP:D-fructose 6-phosphotransferase | ATP + D-Fructose => ADP + H+ + D-fructose-6-phosphate | cytosol | 2.7.1.1, 2.7.1.4 | bin24.fa_assembly.RAST.CDS.1418 and bin24.fa_assembly.RAST.CDS.1418_mRNA | -
Glycolate oxidase | Glycolate + Ubiquinone-8 => Glyoxalate + Ubiquinol-8 | cytosol | - | bin24.fa_assembly.RAST.CDS.2595 | -
Glycerone phosphate phosphohydrolase (alkaline optimum) | H2O + Glycerone-phosphate => Phosphate + Glycerone | cytosol | 3.1.3.1, 3.1.3.2 | bin24.fa_assembly.RAST.CDS.107 and bin24.fa_assembly.RAST.CDS.2584 and bin24.fa_assembly.RAST.CDS.107_mRNA and bin24.fa_assembly.RAST.CDS.2584_mRNA | -
Glycolate oxidase | Glycolate + Menaquinone 8 => Glyoxalate + Menaquinol 8 | cytosol | - | bin24.fa_assembly.RAST.CDS.2595 | -
Maltodextrin phosphorylase (maltohexaose) | Phosphate + Maltohexaose <=> Glucose-1-phosphate + Maltopentaose | cytosol | - | bin24.fa_assembly.RAST.CDS.1171_mRNA and bin24.fa_assembly.RAST.CDS.1171 | -
Maltodextrin phosphorylase (maltopentaose) | Phosphate + Maltopentaose <=> Glucose-1-phosphate + Maltotetraose | cytosol | - | bin24.fa_assembly.RAST.CDS.1171_mRNA and bin24.fa_assembly.RAST.CDS.1171 | -
Glycolate oxidase | Glycolate + 2-Demethylmenaquinone 8 => Glyoxalate + 2-Demethylmenaquinol 8 | cytosol | - | bin24.fa_assembly.RAST.CDS.2595 | -